Chloroalkane and chloroalkene degradation in an organism or community that the file does not name
Subsystem of 548480.3.PATRIC.KEGGprot.bhi (csbl/cdifficile_diet_interactions), a genome-scale metabolic model of an organism or community that the file does not name. It holds 5 reactions and 6 genes.
The model file names no subsystems; reactions are grouped by the subsystem or pathway that their identifiers have in BiGG, VMH, KEGG or MetaCyc, so a group may be only a fragment of its pathway.
Gene identifiers with a prefix, such as ppn:Palpr_1423, appear to be sequence matches in KEGG and can belong to other species.

reaction | equation | compartment | EC | gene rule | PMID
Reduced Ferredoxin:Acetylene Oxidoreductase (Atp-Hydrolysing) | Ethyne + H2O + ATP + H+ + Reducedferredoxin <-> Ethylene + ADP + Phosphate + Oxidizedferredoxin | cytosol | 1.18.6.1 | ppn:Palpr_1423 | -
cis-3-Chloro-2-propene-1-ol:NAD+ oxidoreductase | cis-3-Chloro-2-propene-1-ol + NAD <-> cis-3-Chloroallyl aldehyde + NADH + H+ | cytosol | 1.1.1.1 | blm:BLLJ_0809 or blj:BLD_1704 or blo:BL1090 | -
rxn06890 | H2O + cis-3-Chloroallyl aldehyde -> cis-3-Chloroacrylic acid + 3 H+ | cytosol | 1.2.1.3 | blf:BLIF_0505 | -
Formaldehyde dehydrogenase | Formaldehyde + H2O + NAD <-> NADH + Formate + 2 H+ | cytosol | 1.2.1.46 | malk:MalAC0309_0109 | -
Chloroacetaldehyde:NAD+ oxidoreductase | 2-Chloroethanal + H2O + NAD <-> Chloroacetic acid + NADH + 2 H+ | cytosol | 1.2.1.-, 1.2.1.3 | blf:BLIF_0505 | -

Genes: ppn:Palpr_1423, blm:BLLJ_0809, blj:BLD_1704, blo:BL1090, malk:MalAC0309_0109, blf:BLIF_0505